Pseudomonas putida KT2440 (brsynth/rptools): kegg:Lysine biosynthesis
Organism: Pseudomonas putida KT2440
9 reactions and 10 genes.

- ATP + L-aspartate → 4-phospho-L-aspartate + ADP in the cytoplasm. R1F73F81 (EC 2.7.2.4), encoded by AK_PSEPK. Rhea 23776, 23777; KEGG R00480; MetaNetX MNXR96085.
- H(+) + 4-phospho-L-aspartate + NADPH → L-aspartate 4-semialdehyde + NADP(+) + phosphate in the cytoplasm. RBA7B9632 (EC 1.2.1.11), encoded by Q88LE4_PSEPK. Rhea 24284, 24285; KEGG R02291; MetaNetX MNXR96039.
- H(+) + NADH + L-aspartate 4-semialdehyde ⇌ L-homoserine + NAD(+) in the cytoplasm. R9A20F05E (EC 1.1.1.3), encoded by Q88MU8_PSEPK. Rhea 15757, 15758; KEGG R01773; MetaNetX MNXR100735.
- N-succinyl-LL-2,6-diaminopimelate + 2-oxoglutarate ⇌ L-2-succinylamino-6-oxopimelate + L-glutamate in the cytoplasm. R3AA50A02 (EC 2.6.1.17), encoded by Q88MI3_PSEPK. Rhea 11960, 11961; KEGG R04475; MetaNetX MNXR104301.
- 2-oxoglutarate + L-2-aminoadipate ⇌ 2-oxoadipate + L-glutamate in the cytoplasm. R47B7A297 (EC 2.6.1.39), no gene assigned. Rhea 12601, 12602; KEGG R01939; MetaNetX MNXR95160.
- N-succinyl-LL-2,6-diaminopimelate + H2O → succinate + LL-2,6-diaminopimelate in the cytoplasm. R49A140F5 (EC 3.5.1.18), encoded by DAPE_PSEPK. Rhea 22608, 22609; KEGG R02734; MetaNetX MNXR104300.
- meso-2,6-diaminopimelate ⇌ LL-2,6-diaminopimelate in the cytoplasm. R7177CB18 (EC 5.1.1.7), encoded by DAPF_PSEPK or Q88GD4_PSEPK. Rhea 15393, 15394; KEGG R02735; MetaNetX MNXR97143.
- H(+) + meso-2,6-diaminopimelate → CO2 + L-lysine in the cytoplasm. RF617B30E (EC 4.1.1.20), encoded by Q88CF4_PSEPK or Q88L58_PSEPK. Rhea 15101, 15102; KEGG R00451; MetaNetX MNXR97141.
- H2O + (S)-2,3,4,5-tetrahydrodipicolinate + succinyl-CoA → CoA + L-2-succinylamino-6-oxopimelate in the cytoplasm. RFFDD1B42 (EC 2.3.1.117), encoded by DAPD_PSEPK. Rhea 17325, 17326; KEGG R04365; MetaNetX MNXR104806.